One subsystem of JX_bin_9_pep (JianfengLiu1/Biohydrogen_GEMs_iMeta), a genome-scale metabolic model of an organism or community that the file does not name: 7 reactions and 7 genes.
The model file names no subsystems; reactions are grouped by the subsystem or pathway that their identifiers have in BiGG, VMH, KEGG or MetaCyc, so a group may be only a fragment of its pathway.

1. 4-hydroxy-L-threonine aldolase
   4-Hydroxy-L-threonine <=> Glycolaldehyde + Glycine  (cytosol)

2. Glycine hydroxymethyltransferase, reversible, EC 2.1.2.1
   L-Serine + 5,6,7,8-Tetrahydrofolate <=> Glycine + H2O + 5,10-Methylenetetrahydrofolate  (cytosol)
   Genes: JX_bin_9_GM000459

3. Glycine C-acetyltransferase, EC 2.3.1.29, 2.3.1.37
   Acetyl-CoA + Glycine <=> L-2-Amino-3-oxobutanoate + CoA  (cytosol)
   Genes: JX_bin_9_GM000315 or JX_bin_9_GM000915

4. Phosphoglycerate dehydrogenase, EC 1.1.1.95
   3-Phospho-D-glycerate + NAD+ => 3-Phosphohydroxypyruvate + H+ + NADH  (cytosol)
   Genes: JX_bin_9_GM001211

5. Phosphoserine transaminase, EC 2.6.1.52
   3-Phosphohydroxypyruvate + L-Glutamate => 2-Oxoglutarate + O-Phospho-L-serine  (cytosol)
   Genes: JX_bin_9_GM001210

6. L-serine deaminase, EC 4.3.1.15, 4.3.1.17, 4.3.1.19
   L-Serine => Ammonium + Pyruvate  (cytosol)
   Genes: JX_bin_9_GM000052

7. L-threonine dehydrogenase, EC 1.1.1.103
   NAD+ + L-Threonine => L-2-Amino-3-oxobutanoate + H+ + NADH  (cytosol)
   Genes: JX_bin_9_GM000352

Subsystem: Glycine and Serine Metabolism